Taurine and hypotaurine metabolism in Sphingomonas melonis FR1
Subsystem of Sphingomonas_melonis_Fr1_SEED_model (roschlec/phdproject), a genome-scale metabolic model of Sphingomonas melonis FR1. It holds 4 reactions and 4 genes.
The model file names no subsystems; reactions are grouped by the subsystem or pathway that their identifiers have in BiGG, VMH, KEGG or MetaCyc, so a group may be only a fragment of its pathway.

reaction | equation | compartment | EC | gene rule | PMID
3 Sulfo L alanine carboxy lyase taurine forming | H+ + L-Cysteate <=> CO2 + Taurine | cytosol_0 | 4.1.1.-, 4.1.1.15, 4.1.1.29 | fig|6666666.260993.peg.2665 | -
L-arginine:taurine amidinotransferase | L-Arginine + Taurine <=> Ornithine + Taurocyamine | cytosol_0 | 2.1.4.1 | fig|6666666.260993.peg.3517 | -
Taurine, 2-oxoglutarate:O2 oxidoreductase (sulfite-forming) | O2 + 2-Oxoglutarate + Taurine => CO2 + Succinate + Sulfite + Aminoacetaldehyde | cytosol_0 | 1.14.11.17 | fig|6666666.260993.peg.341 | -
acetyl phosphate sulfite S acetyltransferase acyl phosphate hydrolysing 2 oxoethyl forming | Phosphate + Sulfoacetaldehyde <=> Sulfite + Acetylphosphate | cytosol_0 | 2.3.3.15 | fig|6666666.260993.peg.2232 | -

Genes: fig|6666666.260993.peg.2665, fig|6666666.260993.peg.3517, fig|6666666.260993.peg.2232, fig|6666666.260993.peg.341